Unassigned in Campylobacter jejuni jejuni 81 176
Subsystem of AGORA2 Campylobacter jejuni jejuni 81 176, a genome-scale metabolic model of Campylobacter jejuni jejuni 81 176, version 2.01. It holds 5 reactions and 2 genes.

1. Propanoate:CoA ligase (AMP-forming) irreversible
   ATP + proton + Propionate -> Propinol adenylate + Diphosphate  (cytosol)
   Genes: 6666666.58933.peg.1512

2. Propinol Adenylate:Coa Ligase (AMP-Forming) Ec:6.2.1.17 Ec:6.2.1.1
   Propinol adenylate + Coenzyme A <-> AMP + proton + Propanoyl-CoA  (cytosol)
   Genes: 6666666.58933.peg.1512

3. ATP:(R)-Glycerate 3-Phosphotransferase Ec:2.7.1.31
   ATP + D-glycerate -> 3-Phospho-D-glycerate + ADP + proton  (cytosol)

4. Isocitrate:NADP+ Oxidoreductase (Decarboxylating) Ec:1.1.1.42
   Isocitrate + Nicotinamide adenine dinucleotide phosphate <-> oxalatosuccinate(3-) + proton + Nicotinamide adenine dinucleotide phosphate - reduced  (cytosol)
   Genes: 6666666.58933.peg.564

5. Oxalosuccinate:NADP+ Oxidoreductase (Decarboxylating) Ec:1.1.1.42
   oxalatosuccinate(3-) + proton -> 2-Oxoglutarate + Carbon dioxide  (cytosol)
   Genes: 6666666.58933.peg.564